Cardiolipin Biosynthesis CL(12:0/i-12:0/24:0/a-25:0) (SMP0192831)

Organism: Homo sapiens
Category: Metabolite Pathway / Metabolic

Summary
Cardiolipin (CL) is an important component of the inner mitochondrial membrane where it constitutes about 20% of the total lipid composition. It is essential for the optimal function of numerous enzymes that are involved in mitochondrial energy metabolism (Wikipedia). Cardiolipin biosynthesis occurs mainly in the mitochondria, but there also exists an alternative synthesis route for CDP-diacylglycerol that takes place in the endoplasmic reticulum. This second route may supplement this pathway. All membrane-localized enzymes are coloured dark green in the image. First, dihydroxyacetone phosphate (or glycerone phosphate) from glycolysis is used by the cytosolic enzyme glycerol-3-phosphate dehydrogenase [NAD(+)] to synthesize sn-glycerol 3-phosphate. Second, the mitochondrial outer membrane enzyme glycerol-3-phosphate acyltransferase esterifies an acyl-group to the sn-1 position of sn-glycerol 3-phosphate to form 1-acyl-sn-glycerol 3-phosphate (lysophosphatidic acid or LPA). Third, the enzyme 1-acyl-sn-glycerol-3-phosphate acyltransferase converts LPA into phosphatidic acid (PA or 1,2-diacyl-sn-glycerol 3-phosphate) by esterifying an acyl-group to the sn-2 position of the glycerol backbone. PA is then transferred to the inner mitochondrial membrane to continue cardiolipin synthesis. Fourth, magnesium-dependent phosphatidate cytidylyltransferase catalyzes the conversion of PA into CDP-diacylglycerol. Fifth, CDP-diacylglycerol--glycerol-3-phosphate 3-phosphatidyltransferase synthesizes phosphatidylglycerophosphate (PGP). Sixth, phosphatidylglycerophosphatase and protein-tyrosine phosphatase dephosphorylates PGP to form phosphatidylglycerol (PG). Last, cardiolipin synthase catalyzes the synthesis of cardiolipin by transferring a phosphatidyl group from a second CDP-diacylglycerol to PG. It requires a divalent metal cation cofactor.

References
PMID 16678169, PMID 21173190, PMID 22409430, PMID 18238778, PMID 16460752, PMID 24549054, PMID 7772607, PMID 14702039, PMID 17974005